Pathway: Flagellar assembly - Vibrio cholerae O1 El Tor FJ147
KEGG pathway vcf02040
Organism: Vibrio cholerae O1 El Tor FJ147 (Prokaryotes > Bacteria > other Gammaproteobacteria > Vibrio)
Genes are placed on KEGG's reference pathway by orthology. The organism may not use every step.
Class: Cellular Processes > Cell motility

Genes
* IR04_15790: flagellar hook-basal body protein FliE [K02408]
* IR04_15785: flagellar M-ring protein FliF [K02409]
* IR04_15780: flagellar motor switch protein FliG [K02410]
* IR04_15775: flagellar assembly protein FliH [K02411]
* fliI (IR04_15770): ATP synthase [K02412; EC 7.4.2.8]
* IR04_15765: flagellar biogenesis protein [K02413]
* IR04_15760: flagellar hook-length control protein FliK [K02414]
* fliL (IR04_15755): flagellar basal body-associated protein FliL [K02415]
* IR04_05415: flagellar basal body-associated protein FliL-like protein [K02415]
* IR04_15750: flagellar motor switch protein FliM [K02416]
* fliN (IR04_15745): flagellar motor switch protein [K02417]
* IR04_15740: flagellar biosynthesis protein FliO [K02418]
* IR04_15735: flagellar biosynthesis protein flip [K02419]
* IR04_15730: flagellar biosynthesis protein FliQ [K02420]
* IR04_15725: flagellar biosynthesis protein FliR [K02421]
* IR04_15490: flagellar biosynthesis protein FlhA [K02400]
* IR04_15720: flagellar biosynthesis protein FlhB [K02401]
* IR04_16170: flagellar basal body P-ring biosynthesis protein FlgA [K02386]
* flgB (IR04_16155): flagellar basal body rod protein FlgB [K02387]
* IR04_16150: flagellar basal body rod protein FlgC [K02388]
* IR04_16145: flagellar basal body rod modification protein FlgD [K02389]
* IR04_16140: flagellar hook protein FlgE [K02390]
* IR04_16135: flagellar basal body rod protein FlgF [K02391]
* flgG (IR04_16130): flagellar basal body rod protein FlgG [K02392]
* IR04_16125: flagellar L-ring protein FlgH [K02393]
* IR04_16120: flagellar P-ring protein FlgI [K02394]
* IR04_16115: flagellar rod assembly protein FlgJ [K02395]
* flgK (IR04_16110): flagellar hook protein FlgK [K02396]
* IR04_16105: flagellar hook protein FlgL [K02397]
* IR04_16190: membrane protein [K24344]
* IR04_16185: hypothetical protein [K09860]
* IR04_16195: flagellar basal-body protein [K24343]
* IR04_18090: flagellar protein MotX [K21217]
* IR04_10370: flagellar protein MotY [K21218]
* IR04_15830: flagellin B [K02406]
* IR04_15835: flagellin [K02406]
* IR04_15840: flagellin [K02406]
* IR04_16095: flagellin [K02406]
* IR04_16100: flagellin [K02406]
* fliD (IR04_15820): flagellar capping protein [K02407]
* IR04_15810: flagellar biosynthesis protein FliS [K02422]
* IR04_09815: flagellar motor protein PomA [K02556]
* motB (IR04_09820): flagellar motor protein MotB [K02557]
* IR04_16175: flagellar biosynthesis anti-sigma factor FlgM [K02398]
* IR04_16180: molecular chaperone [K02399]
* IR04_07535: RNA polymerase sigma factor RpoD [K03086]
* IR04_15805: Fis family transcriptional regulator [K10941]
* IR04_17745: RNA polymerase factor sigma-54 [K03092]
* IR04_15795: Fis family transcriptional regulator [K10943]
* IR04_15475: RNA polymerase sigma 70 [K02405]
